Starch and sucrose metabolism in an organism or community that the file does not name
Subsystem of 699034.5.PATRIC.KEGGprot.bhi (csbl/cdifficile_diet_interactions), a genome-scale metabolic model of an organism or community that the file does not name. It holds 16 reactions and 35 genes.
The model file names no subsystems; reactions are grouped by the subsystem or pathway that their identifiers have in BiGG, VMH, KEGG or MetaCyc, so a group may be only a fragment of its pathway.
Gene identifiers with a prefix, such as noa:BKM31_32915, appear to be sequence matches in KEGG and can belong to other species.

reaction | equation | compartment | EC | gene rule | PMID
D-Glucoside glucohydrolase | H2O + D-Glucoside <-> D-Glucose + ROH | cytosol | 3.2.1.21 | noa:BKM31_32915 or now:GBF35_11770 | -
Cellobiose Glucohydrolase | CELB + H2O <-> 2 beta-D-Glucose | cytosol | 3.2.1.21 | noa:BKM31_32915 or now:GBF35_11770 | -
beta-D-Glucose 1-phosphate 1,6-phosphomutase | beta-D-Glucose 1-phosphate <-> beta-D-Glucose 6-phosphate | cytosol | 5.4.2.6 | cbe:Cbei_1772 or cdc:CD196_2925 or cdf:CD630_21890 | -
R06212 | Sucrose + Protein N-pros-phosphohistidine <-> 6-Phosphosucrose + Protein histidine | cytosol | 2.7.1.69 | rum:CK1_30570 or cdc:CD196_0425 or wjo:FOL01_1160 or ljh:LJP_1694c | -
Beta-Fructofuranosidase | H2O + 6-Phosphosucrose <-> D-glucose-6-phosphate + D-Fructose | cytosol | 3.2.1.26 | bcoh:BC6307_05690 | -
rxn11965 | TRHL + Protein N-pros-phosphohistidine <-> Trehalose 6-phosphate + Protein histidine | cytosol | 2.7.1.69 | cpat:CLPA_c03700 or cdc:CD196_2357 or cpas:Clopa_0496 or cdc:CD196_2815 or cdc:CD196_2845 or cdc:CD196_2894 | -
Alpha,Alpha-Trehalose-6-Phosphate Phosphoglucohydrolase | H2O + Trehalose 6-phosphate <-> ALPHA-D-GLUCOSE + 6-O-phosphonato-alpha-D-glucopyranose | cytosol | 3.2.1.122 | cdc:CD196_2847 or pdc:CDIF630_01494 or elp:P12B_c3817 or cdf:CD630_08640 or cdc:CD196_2883 or cdc:CD196_2354 | -
Maltose-6'-phosphate 6-phosphoglucohydrolase | maltose-6-phosphate + H2O <-> 6-O-phosphonato-alpha-D-glucopyranose + ALPHA-D-GLUCOSE | cytosol | 3.2.1.122 | cdc:CD196_2847 or pdc:CDIF630_01494 or elp:P12B_c3817 or cdf:CD630_08640 or cdc:CD196_2354 | -
maltose glucohydrolase | H2O + Maltose <-> 2 ALPHA-D-GLUCOSE | cytosol | 3.2.1.20 | bif:N288_07385 or cdc:CD196_0424 | -
R06088 | H2O + Sucrose <-> FRUCTOSE + ALPHA-D-GLUCOSE | cytosol | 3.2.1.20, 3.2.1.26, 3.2.1.48 | bif:N288_07385 or bcoh:BC6307_05690 or cdc:CD196_0424 | -
Maltose:phosphate 1-beta-D-glucosyltransferase | beta-D-Glucose 1-phosphate + ALPHA-D-GLUCOSE -> Phosphate + Maltose | cytosol | 2.4.1.8 | cdc:CD196_2051 | -
Protein-N(pai)-phosphohistidine:sugar N(pai)-phosphotransferase | Maltose + Protein N-pros-phosphohistidine <-> maltose-6-phosphate + Protein histidine | cytosol | 2.7.1.69 | cdc:CD196_1199 or cdc:CD196_2357 or cdc:CD196_2815 or cdc:CD196_2845 or cdc:CD196_2894 or cdf:CD630_25100 or cdf:CD630_30300 or cdc:CD196_2848 | -
Alpha,Alpha-Trehalose:Orthophosphate Beta-D-Glucosyltransferase | beta-D-Glucose 1-phosphate + ALPHA-D-GLUCOSE -> Phosphate + TRHL | cytosol | 2.4.1.64 | cdc:CD196_2926 | -
Hexokinase | ATP + FRUCTOSE <-> ADP + H+ + 6-O-phosphonato-beta-D-fructofuranose | cytosol | 2.7.1.1, 2.7.1.4 | cdc:CD196_1726 | -
Adenosine Diphosphate Glucose Pyrophosphorylase | ATP + Glucose-1-phosphate -> ADPglucose + PPi | cytosol | 2.7.7.27 | cdc:CD196_0833 or cdc:CD196_0832 | -
1,4-alpha-D-Glucan:orthophosphate alpha-D-glucosyltransferase | Amylose + Glucose-1-phosphate <-> Starch + Phosphate | cytosol | 2.4.1.1 | theu:HPC62_18380 or cdc:CD196_0835 | -

Genes: noa:BKM31_32915, now:GBF35_11770, cpat:CLPA_c03700, cdc:CD196_2357, cpas:Clopa_0496, cdc:CD196_2815, cdc:CD196_2845, cdc:CD196_2894, cdc:CD196_2847, pdc:CDIF630_01494, elp:P12B_c3817, cdf:CD630_08640, cdc:CD196_2354, cdc:CD196_2883, cdc:CD196_1199, cdf:CD630_25100, cdf:CD630_30300, cdc:CD196_2848, cbe:Cbei_1772, cdc:CD196_2925, cdf:CD630_21890, rum:CK1_30570, cdc:CD196_0425, wjo:FOL01_1160, ljh:LJP_1694c, cdc:CD196_0833, cdc:CD196_0832, theu:HPC62_18380, cdc:CD196_0835, bif:N288_07385, cdc:CD196_0424, bcoh:BC6307_05690, cdc:CD196_2051, cdc:CD196_2926, cdc:CD196_1726